Selenoamino acid metabolism in Chlamydomonas reinhardtii
Subsystem of Model Exported from COBRA Toolbox (arendma/COMMIT), a genome-scale metabolic model of Chlamydomonas reinhardtii. It holds 18 reactions and 18 genes.

1. O3-Acetyl-L-serine acetate-lyase (adding hydrogen sulfide), chloroplast (ACSERLh), EC 2.5.1.47
   O-Acetyl-L-serine + Selenide <-> Acetate + 2 H+ + Selenocysteine  (chloroplast)
   Genes: Cre16.g685550.t1.2 or Cre03.g172850.t1.2

2. O-Acetylhomoserine succinate-lyase (adding cysteine), chloroplast (ACHMSSELCYSLh), EC 2.5.1.48
   O-Acetyl-L-homoserine + Selenocysteine -> Acetate + Selenocystathionine  (chloroplast)
   Genes: Cre03.g144627.t1.1

3. Selenocystathionine L-homocysteine-lyase (deaminating), chloroplast (SELCYSTLh), EC 4.4.1.8
   H2O + Selenocystathionine -> H+ + Ammonium + Pyruvate + Selenohomocysteine  (chloroplast)
   Genes: Cre16.g669550.t1.2

4. O-Phosphorylhomoserine succinate-lyase (adding cysteine), chloroplast (PHOMSELCYSLh), EC 2.5.1
   H+ + O-Phospho-L-homoserine + Selenocysteine -> Phosphate + Selenocystathionine  (chloroplast)
   Genes: Cre03.g144627.t1.1

5. O-Succinyl-L-homoserine succinate-lyase (adding cysteine), chloroplast (SUCHMSSELCYSLh), EC 2.5.1.48
   Selenocysteine + O-Succinyl-L-homoserine -> Selenocystathionine + Succinate  (chloroplast)
   Genes: Cre03.g144627.t1.1

6. Se-Adenosylselenohomocysteine hydrolase (SEAHCYSHYD), EC 3.3.1.1
   H2O + Se-Adenosylselenohomocysteine <-> Adenosine + H+ + Selenohomocysteine  (cytosol)
   Genes: Cre03.g204250.t1.2

7. Selenite:ferredoxin oxidoreductase, cytosol (SELTORc), EC 1.8.7.1
   6 Reduced ferredoxin + Selenite -> 6 Oxidized ferredoxin + 6 H+ + 3 H2O + Selenide  (cytosol)
   Genes: (Cre08.g365692.t1.1 and Cre01.g006100.t1.2) or (Cre08.g365692.t1.1 and Cre12.g487900.t1.2) or (Cre08.g365692.t1.1 and Cre06.g291650.t1.2)

8. O3-Acetyl-L-serine acetate-lyase (adding hydrogen sulfide), cytosol (ACSERL), EC 2.5.1.47
   O-Acetyl-L-serine + Selenide <-> Acetate + 2 H+ + Selenocysteine  (cytosol)
   Genes: Cre16.g664250.t1.2 or Cre16.g685550.t1.2 or Cre03.g172850.t1.2 or Cre08.g367600.t1.2

9. O-Acetylhomoserine succinate-lyase (adding cysteine), cytosol (ACHMSSELCYSL), EC 2.5.1.48
   O-Acetyl-L-homoserine + Selenocysteine -> Acetate + Selenocystathionine  (cytosol)
   Genes: Cre03.g144627.t1.1

10. Selenocystathionine L-homocysteine-lyase (deaminating), cytosol (SELCYSTL), EC 4.4.1.8
   H2O + Selenocystathionine -> H+ + Ammonium + Pyruvate + Selenohomocysteine  (cytosol)
   Genes: Cre16.g669550.t1.2

11. O-Phosphorylhomoserine succinate-lyase (adding cysteine), cytosol (PHOMSELCYSL), EC 2.5.1
   H+ + O-Phospho-L-homoserine + Selenocysteine -> Phosphate + Selenocystathionine  (cytosol)
   Genes: Cre03.g144627.t1.1

12. Selenocysteine reductase (SELCYSLY2)
   H+ + Pyridoxine phosphate + Selenocysteine -> L-Alanine + Pyridoxal phosphate + Selenide  (cytosol)
   Genes: Cre12.g525650.t1.2 or Cre07.g322000.t1.2

13. O-Succinyl-L-homoserine succinate-lyase (adding cysteine), cytosol (SUCHMSSELCYSL), EC 2.5.1.48
   Selenocysteine + O-Succinyl-L-homoserine -> Selenocystathionine + Succinate  (cytosol)
   Genes: Cre03.g144627.t1.1

14. Selenite:ferredoxin oxidoreductase, mitochondria (SELTORm), EC 1.8.7.1
   6 Reduced ferredoxin + Selenite -> 6 Oxidized ferredoxin + 6 H+ + 3 H2O + Selenide  (mitochondria)
   Genes: Cre08.g365692.t1.1 and Cre12.g559950.t1.2

15. O3-Acetyl-L-serine acetate-lyase (adding hydrogen sulfide), mitochondria (ACSERLm), EC 2.5.1.47
   O-Acetyl-L-serine + Selenide <-> Acetate + 2 H+ + Selenocysteine  (mitochondria)
   Genes: Cre16.g685550.t1.2 or Cre03.g172850.t1.2 or Cre08.g367600.t1.2

16. selenide, water dikinase (SLDK), EC 2.7.9.3
   ATP + H2O + Selenide -> AMP + 2 H+ + Phosphate + Selenophosphate  (mitochondria)
   Genes: Cre13.g562501.t1.1

17. Selenocysteine synthase (SLCS), EC 2.9.1.1
   Selenophosphate + L-Seryl-tRNA(Sec) -> Phosphate + L-Selenocysteinyl-tRNA(Sec)  (mitochondria)

18. selenocysteine---tRNA ligase (SECYSTL), EC 6.1.1.11
   ATP + L-Serine + tRNA(Sec) -> AMP + H+ + Diphosphate + L-Seryl-tRNA(Sec)  (mitochondria)
   Genes: Cre02.g082877.t1.1 or Cre03.g189400.t1.2 or Cre02.g082825.t1.1

Genes: Cre16.g664250.t1.2, Cre16.g685550.t1.2, Cre03.g172850.t1.2, Cre08.g367600.t1.2, Cre03.g204250.t1.2, Cre03.g144627.t1.1, Cre12.g525650.t1.2, Cre07.g322000.t1.2, Cre16.g669550.t1.2, Cre08.g365692.t1.1, Cre01.g006100.t1.2, Cre12.g487900.t1.2, Cre06.g291650.t1.2, Cre12.g559950.t1.2, Cre02.g082877.t1.1, Cre03.g189400.t1.2, Cre02.g082825.t1.1, Cre13.g562501.t1.1